ecModel (SysBioChalmers/EnzymeConstrained_humanModels): Reactions with no subsystem (part 3 of 10)
Organism: Homo sapiens
3253 reactions and 2690 genes.

589. (No13) (HMR_5274No13)
   7.63126e-07 prot_P07858 [extracellular] + pmet_HMR_5274 [lysosome] => 203 ADP [lysosome] + 30 alanine [lysosome] + 9 arginine [lysosome] + 21 asparagine [lysosome] + 25 aspartate [lysosome] + 12 cysteine [lysosome] + 25 glutamate [lysosome] + 17 glutamine [lysosome] + 31 glycine [lysosome] + 13 histidine [lysosome] + 18 isoleucine [lysosome] + 31 leucine [lysosome] + 35 lysine [lysosome] + 5 methionine [lysosome] + 8 phenylalanine [lysosome] + 203 Pi [lysosome] + 21 proline [lysosome] + 18 serine [lysosome] + 22 threonine [lysosome] + 8 tryptophan [lysosome] + 21 tyrosine [lysosome] + 36 valine [lysosome]
   Genes: CTSB

590. (No13) (HMR_5282No13)
   7.63126e-07 prot_P07858 [extracellular] + pmet_HMR_5282 [lysosome] => 158 ADP [lysosome] + 39 alanine [lysosome] + 34 arginine [lysosome] + asparagine [lysosome] + 11 aspartate [lysosome] + 2 cysteine [lysosome] + 40 glutamate [lysosome] + 32 glutamine [lysosome] + 18 glycine [lysosome] + 2 histidine [lysosome] + 2 isoleucine [lysosome] + 41 leucine [lysosome] + 13 lysine [lysosome] + 8 methionine [lysosome] + 4 phenylalanine [lysosome] + 158 Pi [lysosome] + 8 proline [lysosome] + 14 serine [lysosome] + 12 threonine [lysosome] + 8 tryptophan [lysosome] + 4 tyrosine [lysosome] + 24 valine [lysosome]
   Genes: CTSB

591. (No13) (HMR_5284No13)
   7.63126e-07 prot_P07858 [extracellular] + pmet_HMR_5284 [lysosome] => 133 ADP [lysosome] + 23 alanine [lysosome] + 17 arginine [lysosome] + 5 asparagine [lysosome] + 16 aspartate [lysosome] + 30 glutamate [lysosome] + 19 glutamine [lysosome] + 11 glycine [lysosome] + 6 histidine [lysosome] + 41 leucine [lysosome] + 22 lysine [lysosome] + 4 methionine [lysosome] + 8 phenylalanine [lysosome] + 133 Pi [lysosome] + 10 proline [lysosome] + 16 serine [lysosome] + 12 threonine [lysosome] + 5 tryptophan [lysosome] + 7 tyrosine [lysosome] + 15 valine [lysosome]
   Genes: CTSB

592. prot_P07864_exchange
   => prot_P07864  (extracellular)
   Genes: LDHC

593. prot_P07902_exchange
   => prot_P07902  (extracellular)
   Genes: GALT

594. prot_P07919_exchange
   => prot_P07919  (extracellular)
   Genes: UQCRH

595. prot_P07947_exchange
   => prot_P07947  (extracellular)
   Genes: YES1

596. prot_P07948_exchange
   => prot_P07948  (extracellular)
   Genes: LYN

597. prot_P07949_exchange
   => prot_P07949  (extracellular)
   Genes: RET

598. prot_P07954_exchange
   => prot_P07954  (extracellular)
   Genes: FH

599. prot_P08069_exchange
   => prot_P08069  (extracellular)
   Genes: IGF1R

600. prot_P08183_exchange
   => prot_P08183  (extracellular)
   Genes: ABCB1

601. prot_P08195_exchange
   => prot_P08195  (extracellular)
   Genes: SLC3A2

602. Alpha-Amylase, Extracellular (Glygn2 -> Glygn4) (No3) (AMY2eNo3)
   pmet_AMY2e + 6.27038e-07 prot_P08195 => 8 glucose + Glycogen, Structure 4 (Glycogenin-1,6-{2[1,4-Glc], [1,4-Glc]})  (extracellular)
   Genes: SLC3A2

603. prot_P08236_exchange
   => prot_P08236  (extracellular)
   Genes: GUSB

604. prot_P08237_exchange
   => prot_P08237  (extracellular)
   Genes: PFKM

605. prot_P08243_exchange
   => prot_P08243  (extracellular)
   Genes: ASNS

606. prot_P08263_exchange
   => prot_P08263  (extracellular)
   Genes: GSTA1

607. prot_P08294_exchange
   => prot_P08294  (extracellular)
   Genes: SOD3

608. prot_P08311_exchange
   => prot_P08311  (extracellular)
   Genes: CTSG

609. (No2) (HMR_5261No2)
   pmet_HMR_5261 [lysosome] + 2.77778e-06 prot_P08311 [extracellular] => 211 ADP [lysosome] + 34 alanine [lysosome] + 16 arginine [lysosome] + 19 asparagine [lysosome] + 25 aspartate [lysosome] + 3 cysteine [lysosome] + 29 glutamate [lysosome] + 17 glutamine [lysosome] + 16 glycine [lysosome] + 9 histidine [lysosome] + 20 isoleucine [lysosome] + 59 leucine [lysosome] + 26 lysine [lysosome] + 14 methionine [lysosome] + 25 phenylalanine [lysosome] + 211 Pi [lysosome] + 16 proline [lysosome] + 30 serine [lysosome] + 29 threonine [lysosome] + 3 tryptophan [lysosome] + 9 tyrosine [lysosome] + 24 valine [lysosome]
   Genes: CTSG

610. (No2) (HMR_5263No2)
   2.77778e-06 prot_P08311 [extracellular] + pmet_HMR_5263 [lysosome] => 209 ADP [lysosome] + 26 alanine [lysosome] + 7 arginine [lysosome] + 19 asparagine [lysosome] + 24 aspartate [lysosome] + 3 cysteine [lysosome] + 32 glutamate [lysosome] + 18 glutamine [lysosome] + 24 glycine [lysosome] + 13 histidine [lysosome] + 20 isoleucine [lysosome] + 51 leucine [lysosome] + 34 lysine [lysosome] + 10 methionine [lysosome] + 27 phenylalanine [lysosome] + 209 Pi [lysosome] + 19 proline [lysosome] + 25 serine [lysosome] + 30 threonine [lysosome] + 3 tryptophan [lysosome] + 6 tyrosine [lysosome] + 27 valine [lysosome]
   Genes: CTSG

611. (No2) (HMR_5274No2)
   2.77778e-06 prot_P08311 [extracellular] + pmet_HMR_5274 [lysosome] => 203 ADP [lysosome] + 30 alanine [lysosome] + 9 arginine [lysosome] + 21 asparagine [lysosome] + 25 aspartate [lysosome] + 12 cysteine [lysosome] + 25 glutamate [lysosome] + 17 glutamine [lysosome] + 31 glycine [lysosome] + 13 histidine [lysosome] + 18 isoleucine [lysosome] + 31 leucine [lysosome] + 35 lysine [lysosome] + 5 methionine [lysosome] + 8 phenylalanine [lysosome] + 203 Pi [lysosome] + 21 proline [lysosome] + 18 serine [lysosome] + 22 threonine [lysosome] + 8 tryptophan [lysosome] + 21 tyrosine [lysosome] + 36 valine [lysosome]
   Genes: CTSG

612. (No2) (HMR_5282No2)
   2.77778e-06 prot_P08311 [extracellular] + pmet_HMR_5282 [lysosome] => 158 ADP [lysosome] + 39 alanine [lysosome] + 34 arginine [lysosome] + asparagine [lysosome] + 11 aspartate [lysosome] + 2 cysteine [lysosome] + 40 glutamate [lysosome] + 32 glutamine [lysosome] + 18 glycine [lysosome] + 2 histidine [lysosome] + 2 isoleucine [lysosome] + 41 leucine [lysosome] + 13 lysine [lysosome] + 8 methionine [lysosome] + 4 phenylalanine [lysosome] + 158 Pi [lysosome] + 8 proline [lysosome] + 14 serine [lysosome] + 12 threonine [lysosome] + 8 tryptophan [lysosome] + 4 tyrosine [lysosome] + 24 valine [lysosome]
   Genes: CTSG

613. (No2) (HMR_5284No2)
   2.77778e-06 prot_P08311 [extracellular] + pmet_HMR_5284 [lysosome] => 133 ADP [lysosome] + 23 alanine [lysosome] + 17 arginine [lysosome] + 5 asparagine [lysosome] + 16 aspartate [lysosome] + 30 glutamate [lysosome] + 19 glutamine [lysosome] + 11 glycine [lysosome] + 6 histidine [lysosome] + 41 leucine [lysosome] + 22 lysine [lysosome] + 4 methionine [lysosome] + 8 phenylalanine [lysosome] + 133 Pi [lysosome] + 10 proline [lysosome] + 16 serine [lysosome] + 12 threonine [lysosome] + 5 tryptophan [lysosome] + 7 tyrosine [lysosome] + 15 valine [lysosome]
   Genes: CTSG

614. prot_P08397_exchange
   => prot_P08397  (extracellular)
   Genes: HMBS

615. prot_P08559_exchange
   => prot_P08559  (extracellular)
   Genes: PDHA1

616. prot_P08574_exchange
   => prot_P08574  (extracellular)
   Genes: CYC1

617. prot_P08575_exchange
   => prot_P08575  (extracellular)
   Genes: PTPRC

618. prot_P08581_exchange
   => prot_P08581  (extracellular)
   Genes: MET

619. prot_P08631_exchange
   => prot_P08631  (extracellular)
   Genes: HCK

620. prot_P08684_exchange
   => prot_P08684  (extracellular)
   Genes: CYP3A4

621. prot_P08686_exchange
   => prot_P08686  (extracellular)
   Genes: CYP21A2

622. prot_P08842_exchange
   => prot_P08842  (extracellular)
   Genes: STS

623. prot_P08922_exchange
   => prot_P08922  (extracellular)
   Genes: ROS1

624. prot_P09104_exchange
   => prot_P09104  (extracellular)
   Genes: ENO2

625. prot_P09110_exchange
   => prot_P09110  (extracellular)
   Genes: ACAA1

626. (No1) (HMR_1066No1)
   1.87688e-05 prot_P09110 [extracellular] + pmet_HMR_1066 [cytosol] => 7,8-epoxy-(4Z,10Z)-hexadecadienoic acid [cytosol] + acetyl-CoA [cytosol] + AMP [cytosol] + H+ [cytosol] + H2O2 [cytosol] + NADH [cytosol] + PPi [cytosol]
   Genes: ACAA1

627. (No1) (HMR_1069No1)
   1.87688e-05 prot_P09110 [extracellular] + pmet_HMR_1069 [cytosol] => 10,11-epoxy-(4Z,7Z)-hexadecadienoic acid [cytosol] + acetyl-CoA [cytosol] + AMP [cytosol] + H+ [cytosol] + H2O2 [cytosol] + NADH [cytosol] + PPi [cytosol]
   Genes: ACAA1

628. beta oxidation (4 cycles) & CYP oxidation of fluvastatin-CoA to des-isoproylpropionic-acid-fluvastatin-CoA in hepatocytes (No1) (PROFVSCOAhcNo1)
   1.87688e-05 prot_P09110 [extracellular] + pmet_PROFVSCOAhc [peroxisome] => 4 acetyl-CoA [peroxisome] + 4 H+ [peroxisome] + 2 H2O [peroxisome] + 2 H2O2 [peroxisome] + 4 NADH [peroxisome] + NADP+ [peroxisome] + des-isoproylpropionic-acid-fluvastatin-CoA [peroxisome]
   Genes: ACAA1

629. prot_P09172_exchange
   => prot_P09172  (extracellular)
   Genes: DBH

630. prot_P09210_exchange
   => prot_P09210  (extracellular)
   Genes: GSTA2

631. prot_P09211_exchange
   => prot_P09211  (extracellular)
   Genes: GSTP1

632. prot_P09417_exchange
   => prot_P09417  (extracellular)
   Genes: QDPR

633. prot_P09455_exchange
   => prot_P09455  (extracellular)
   Genes: RBP1

634. prot_P09467_exchange
   => prot_P09467  (extracellular)
   Genes: FBP1

635. prot_P09488_exchange
   => prot_P09488  (extracellular)
   Genes: GSTM1

636. prot_P09543_exchange
   => prot_P09543  (extracellular)
   Genes: CNP

637. prot_P09601_exchange
   => prot_P09601  (extracellular)
   Genes: HMOX1

638. prot_P09619_exchange
   => prot_P09619  (extracellular)
   Genes: PDGFRB

639. prot_P09622_exchange
   => prot_P09622  (extracellular)
   Genes: DLD

640. prot_P09668_exchange
   => prot_P09668  (extracellular)
   Genes: CTSH

641. (No5) (HMR_5261No5)
   pmet_HMR_5261 [lysosome] + 0.000109794 prot_P09668 [extracellular] => 211 ADP [lysosome] + 34 alanine [lysosome] + 16 arginine [lysosome] + 19 asparagine [lysosome] + 25 aspartate [lysosome] + 3 cysteine [lysosome] + 29 glutamate [lysosome] + 17 glutamine [lysosome] + 16 glycine [lysosome] + 9 histidine [lysosome] + 20 isoleucine [lysosome] + 59 leucine [lysosome] + 26 lysine [lysosome] + 14 methionine [lysosome] + 25 phenylalanine [lysosome] + 211 Pi [lysosome] + 16 proline [lysosome] + 30 serine [lysosome] + 29 threonine [lysosome] + 3 tryptophan [lysosome] + 9 tyrosine [lysosome] + 24 valine [lysosome]
   Genes: CTSH

642. (No5) (HMR_5263No5)
   0.000109794 prot_P09668 [extracellular] + pmet_HMR_5263 [lysosome] => 209 ADP [lysosome] + 26 alanine [lysosome] + 7 arginine [lysosome] + 19 asparagine [lysosome] + 24 aspartate [lysosome] + 3 cysteine [lysosome] + 32 glutamate [lysosome] + 18 glutamine [lysosome] + 24 glycine [lysosome] + 13 histidine [lysosome] + 20 isoleucine [lysosome] + 51 leucine [lysosome] + 34 lysine [lysosome] + 10 methionine [lysosome] + 27 phenylalanine [lysosome] + 209 Pi [lysosome] + 19 proline [lysosome] + 25 serine [lysosome] + 30 threonine [lysosome] + 3 tryptophan [lysosome] + 6 tyrosine [lysosome] + 27 valine [lysosome]
   Genes: CTSH

643. (No5) (HMR_5274No5)
   0.000109794 prot_P09668 [extracellular] + pmet_HMR_5274 [lysosome] => 203 ADP [lysosome] + 30 alanine [lysosome] + 9 arginine [lysosome] + 21 asparagine [lysosome] + 25 aspartate [lysosome] + 12 cysteine [lysosome] + 25 glutamate [lysosome] + 17 glutamine [lysosome] + 31 glycine [lysosome] + 13 histidine [lysosome] + 18 isoleucine [lysosome] + 31 leucine [lysosome] + 35 lysine [lysosome] + 5 methionine [lysosome] + 8 phenylalanine [lysosome] + 203 Pi [lysosome] + 21 proline [lysosome] + 18 serine [lysosome] + 22 threonine [lysosome] + 8 tryptophan [lysosome] + 21 tyrosine [lysosome] + 36 valine [lysosome]
   Genes: CTSH

644. (No5) (HMR_5282No5)
   0.000109794 prot_P09668 [extracellular] + pmet_HMR_5282 [lysosome] => 158 ADP [lysosome] + 39 alanine [lysosome] + 34 arginine [lysosome] + asparagine [lysosome] + 11 aspartate [lysosome] + 2 cysteine [lysosome] + 40 glutamate [lysosome] + 32 glutamine [lysosome] + 18 glycine [lysosome] + 2 histidine [lysosome] + 2 isoleucine [lysosome] + 41 leucine [lysosome] + 13 lysine [lysosome] + 8 methionine [lysosome] + 4 phenylalanine [lysosome] + 158 Pi [lysosome] + 8 proline [lysosome] + 14 serine [lysosome] + 12 threonine [lysosome] + 8 tryptophan [lysosome] + 4 tyrosine [lysosome] + 24 valine [lysosome]
   Genes: CTSH

645. (No5) (HMR_5284No5)
   0.000109794 prot_P09668 [extracellular] + pmet_HMR_5284 [lysosome] => 133 ADP [lysosome] + 23 alanine [lysosome] + 17 arginine [lysosome] + 5 asparagine [lysosome] + 16 aspartate [lysosome] + 30 glutamate [lysosome] + 19 glutamine [lysosome] + 11 glycine [lysosome] + 6 histidine [lysosome] + 41 leucine [lysosome] + 22 lysine [lysosome] + 4 methionine [lysosome] + 8 phenylalanine [lysosome] + 133 Pi [lysosome] + 10 proline [lysosome] + 16 serine [lysosome] + 12 threonine [lysosome] + 5 tryptophan [lysosome] + 7 tyrosine [lysosome] + 15 valine [lysosome]
   Genes: CTSH

646. prot_P09769_exchange
   => prot_P09769  (extracellular)
   Genes: FGR

647. prot_P09848_exchange
   => prot_P09848  (extracellular)
   Genes: LCT

648. (No1) (HMR_4415No1)
   pmet_HMR_4415 + 8.21828e-06 prot_P09848 => galactose + glucose  (extracellular)
   Genes: LCT

649. (No1) (HMR_4832No1)
   1.6276e-06 prot_P09848 + pmet_HMR_4832 => 3-ketolactose + H2O  (extracellular)
   Genes: LCT

650. (No1) (HMR_0766No1)
   1.6276e-06 prot_P09848 + pmet_HMR_0766 => H2O + LacCer pool  (extracellular)
   Genes: LCT

651. (No1) (HMR_9556No1)
   1.6276e-06 prot_P09848 + pmet_HMR_9556 => lactose + Pi  (extracellular)
   Genes: LCT

652. (reversible) (No1) (HMR_4832_REVNo1)
   1.6276e-06 prot_P09848 + pmet_HMR_4832_REV => 3-keto-beta-D-galactose + glucose  (extracellular)
   Genes: LCT

653. prot_P09884_exchange
   => prot_P09884  (extracellular)
   Genes: POLA1

654. prot_P09917_exchange
   => prot_P09917  (extracellular)
   Genes: ALOX5

655. prot_P09923_exchange
   => prot_P09923  (extracellular)
   Genes: ALPI

656. (No4) (HMR_4390No4)
   pmet_HMR_4390 + 2.86074e-07 prot_P09923 => glycerone + Pi  (extracellular)
   Genes: ALPI

657. (No12) (HMR_9569No12)
   2.86074e-07 prot_P09923 + pmet_HMR_9569 => Pi + PNP  (extracellular)
   Genes: ALPI

658. Acid Phosphatase (FMN), Extracellular (No2) (FMNALKPleNo2)
   2.86074e-07 prot_P09923 + pmet_FMNALKPle => Pi + riboflavin  (extracellular)
   Genes: ALPI

659. (reversible) (No4) (HMR_4390_REVNo4)
   2.86074e-07 prot_P09923 + pmet_HMR_4390_REV => DHAP + H2O  (extracellular)
   Genes: ALPI

660. prot_P09960_exchange
   => prot_P09960  (extracellular)
   Genes: LTA4H

661. prot_P09972_exchange
   => prot_P09972  (extracellular)
   Genes: ALDOC

662. prot_P0C1S8_exchange
   => prot_P0C1S8  (extracellular)
   Genes: WEE2

663. prot_P0C7M7_exchange
   => prot_P0C7M7  (extracellular)
   Genes: ACSM4

664. prot_P0C7U3_exchange
   => prot_P0C7U3  (extracellular)
   Genes: ZDHHC11B

665. prot_P0C869_exchange
   => prot_P0C869  (extracellular)
   Genes: PLA2G4B

666. prot_P0CG30_exchange
   => prot_P0CG30  (extracellular)
   Genes: GSTT2B

667. prot_P0DMM9_exchange
   => prot_P0DMM9  (extracellular)
   Genes: SULT1A3

668. prot_P0DN79_exchange
   => prot_P0DN79  (extracellular)
   Genes: LOC102724560

669. prot_P0DP23_exchange
   => prot_P0DP23  (extracellular)
   Genes: CALM1

670. prot_P10253_exchange
   => prot_P10253  (extracellular)
   Genes: GAA

671. (No2) (HMR_3989No2)
   pmet_HMR_3989 + 1.26263e-05 prot_P10253 => 2 glucose  (extracellular)
   Genes: GAA

672. (No1) (HMR_4303No1)
   3.28731e-07 prot_P10253 + pmet_HMR_4303 => fructose + glucose  (extracellular)
   Genes: GAA

673. prot_P10398_exchange
   => prot_P10398  (extracellular)
   Genes: ARAF

674. prot_P10515_exchange
   => prot_P10515  (extracellular)
   Genes: DLAT

675. prot_P10586_exchange
   => prot_P10586  (extracellular)
   Genes: PTPRF

676. prot_P10599_exchange
   => prot_P10599  (extracellular)
   Genes: TXN

677. prot_P10619_exchange
   => prot_P10619  (extracellular)
   Genes: CTSA

678. (No1) (HMR_5261No1)
   1.56318e-07 prot_P10619 [extracellular] + pmet_HMR_5261 [lysosome] => 211 ADP [lysosome] + 34 alanine [lysosome] + 16 arginine [lysosome] + 19 asparagine [lysosome] + 25 aspartate [lysosome] + 3 cysteine [lysosome] + 29 glutamate [lysosome] + 17 glutamine [lysosome] + 16 glycine [lysosome] + 9 histidine [lysosome] + 20 isoleucine [lysosome] + 59 leucine [lysosome] + 26 lysine [lysosome] + 14 methionine [lysosome] + 25 phenylalanine [lysosome] + 211 Pi [lysosome] + 16 proline [lysosome] + 30 serine [lysosome] + 29 threonine [lysosome] + 3 tryptophan [lysosome] + 9 tyrosine [lysosome] + 24 valine [lysosome]
   Genes: CTSA

679. (No1) (HMR_5263No1)
   1.56318e-07 prot_P10619 [extracellular] + pmet_HMR_5263 [lysosome] => 209 ADP [lysosome] + 26 alanine [lysosome] + 7 arginine [lysosome] + 19 asparagine [lysosome] + 24 aspartate [lysosome] + 3 cysteine [lysosome] + 32 glutamate [lysosome] + 18 glutamine [lysosome] + 24 glycine [lysosome] + 13 histidine [lysosome] + 20 isoleucine [lysosome] + 51 leucine [lysosome] + 34 lysine [lysosome] + 10 methionine [lysosome] + 27 phenylalanine [lysosome] + 209 Pi [lysosome] + 19 proline [lysosome] + 25 serine [lysosome] + 30 threonine [lysosome] + 3 tryptophan [lysosome] + 6 tyrosine [lysosome] + 27 valine [lysosome]
   Genes: CTSA

680. (No1) (HMR_5274No1)
   1.56318e-07 prot_P10619 [extracellular] + pmet_HMR_5274 [lysosome] => 203 ADP [lysosome] + 30 alanine [lysosome] + 9 arginine [lysosome] + 21 asparagine [lysosome] + 25 aspartate [lysosome] + 12 cysteine [lysosome] + 25 glutamate [lysosome] + 17 glutamine [lysosome] + 31 glycine [lysosome] + 13 histidine [lysosome] + 18 isoleucine [lysosome] + 31 leucine [lysosome] + 35 lysine [lysosome] + 5 methionine [lysosome] + 8 phenylalanine [lysosome] + 203 Pi [lysosome] + 21 proline [lysosome] + 18 serine [lysosome] + 22 threonine [lysosome] + 8 tryptophan [lysosome] + 21 tyrosine [lysosome] + 36 valine [lysosome]
   Genes: CTSA

681. (No1) (HMR_5282No1)
   1.56318e-07 prot_P10619 [extracellular] + pmet_HMR_5282 [lysosome] => 158 ADP [lysosome] + 39 alanine [lysosome] + 34 arginine [lysosome] + asparagine [lysosome] + 11 aspartate [lysosome] + 2 cysteine [lysosome] + 40 glutamate [lysosome] + 32 glutamine [lysosome] + 18 glycine [lysosome] + 2 histidine [lysosome] + 2 isoleucine [lysosome] + 41 leucine [lysosome] + 13 lysine [lysosome] + 8 methionine [lysosome] + 4 phenylalanine [lysosome] + 158 Pi [lysosome] + 8 proline [lysosome] + 14 serine [lysosome] + 12 threonine [lysosome] + 8 tryptophan [lysosome] + 4 tyrosine [lysosome] + 24 valine [lysosome]
   Genes: CTSA

682. (No1) (HMR_5284No1)
   1.56318e-07 prot_P10619 [extracellular] + pmet_HMR_5284 [lysosome] => 133 ADP [lysosome] + 23 alanine [lysosome] + 17 arginine [lysosome] + 5 asparagine [lysosome] + 16 aspartate [lysosome] + 30 glutamate [lysosome] + 19 glutamine [lysosome] + 11 glycine [lysosome] + 6 histidine [lysosome] + 41 leucine [lysosome] + 22 lysine [lysosome] + 4 methionine [lysosome] + 8 phenylalanine [lysosome] + 133 Pi [lysosome] + 10 proline [lysosome] + 16 serine [lysosome] + 12 threonine [lysosome] + 5 tryptophan [lysosome] + 7 tyrosine [lysosome] + 15 valine [lysosome]
   Genes: CTSA

683. prot_P10620_exchange
   => prot_P10620  (extracellular)
   Genes: MGST1

684. prot_P10632_exchange
   => prot_P10632  (extracellular)
   Genes: CYP2C8

685. prot_P10635_exchange
   => prot_P10635  (extracellular)
   Genes: CYP2D6

686. prot_P10644_exchange
   => prot_P10644  (extracellular)
   Genes: PRKAR1A

687. prot_P10696_exchange
   => prot_P10696  (extracellular)
   Genes: ALPG

688. (No3) (HMR_4390No3)
   pmet_HMR_4390 + 2.86074e-07 prot_P10696 => glycerone + Pi  (extracellular)
   Genes: ALPG

689. (No11) (HMR_9569No11)
   2.86074e-07 prot_P10696 + pmet_HMR_9569 => Pi + PNP  (extracellular)
   Genes: ALPG

690. (reversible) (No3) (HMR_4390_REVNo3)
   2.86074e-07 prot_P10696 + pmet_HMR_4390_REV => DHAP + H2O  (extracellular)
   Genes: ALPG

691. prot_P10721_exchange
   => prot_P10721  (extracellular)
   Genes: KIT

692. prot_P10746_exchange
   => prot_P10746  (extracellular)
   Genes: UROS

693. prot_P10768_exchange
   => prot_P10768  (extracellular)
   Genes: ESD

694. prot_P11086_exchange
   => prot_P11086  (extracellular)
   Genes: PNMT

695. prot_P11117_exchange
   => prot_P11117  (extracellular)
   Genes: ACP2

696. (No4) (HMR_9569No4)
   1.15741e-06 prot_P11117 + pmet_HMR_9569 => Pi + PNP  (extracellular)
   Genes: ACP2

697. prot_P11150_exchange
   => prot_P11150  (extracellular)
   Genes: LIPC

698. (No8) (HMR_0003No8)
   pmet_HMR_0003 + 3.10945e-08 prot_P11150 => 1-acylglycerol-chylomicron pool + fatty acid-chylomicron pool  (extracellular)
   Genes: LIPC

699. Lipase (No2) (LPSeNo2)
   3.10945e-08 prot_P11150 + pmet_LPSe => H+ + 1,2-diacylglycerol-LD-TAG pool + R Total 3 Position  (extracellular)
   Genes: LIPC

700. prot_P11172_exchange
   => prot_P11172  (extracellular)
   Genes: UMPS

701. prot_P11177_exchange
   => prot_P11177  (extracellular)
   Genes: PDHB

702. prot_P11182_exchange
   => prot_P11182  (extracellular)
   Genes: DBT

703. prot_P11216_exchange
   => prot_P11216  (extracellular)
   Genes: PYGB

704. prot_P11217_exchange
   => prot_P11217  (extracellular)
   Genes: PYGM

705. prot_P11274_exchange
   => prot_P11274  (extracellular)
   Genes: BCR

706. prot_P11309_exchange
   => prot_P11309  (extracellular)
   Genes: PIM1

707. prot_P11310_exchange
   => prot_P11310  (extracellular)
   Genes: ACADM

708. prot_P11362_exchange
   => prot_P11362  (extracellular)
   Genes: FGFR1

709. prot_P11413_exchange
   => prot_P11413  (extracellular)
   Genes: G6PD

710. prot_P11498_exchange
   => prot_P11498  (extracellular)
   Genes: PC

711. prot_P11509_exchange
   => prot_P11509  (extracellular)
   Genes: CYP2A6

712. prot_P11511_exchange
   => prot_P11511  (extracellular)
   Genes: CYP19A1

713. prot_P11586_exchange
   => prot_P11586  (extracellular)
   Genes: MTHFD1

714. prot_P11678_exchange
   => prot_P11678  (extracellular)
   Genes: EPX

715. (No2) (HMR_6603No2)
   4.53145e-05 prot_P11678 + pmet_HMR_6603 => alloxan + urea  (extracellular)
   Genes: EPX

716. (reversible) (No2) (HMR_6603_REVNo2)
   2.04248e-05 prot_P11678 + pmet_HMR_6603_REV => H2O2 + urate  (extracellular)
   Genes: EPX

717. prot_P11712_exchange
   => prot_P11712  (extracellular)
   Genes: CYP2C9

718. beta oxidation (4 cycles) & CYP oxidation of fluvastatin-CoA to des-isoproylpropionic-acid-fluvastatin-CoA in hepatocytes (No4) (PROFVSCOAhcNo4)
   1.17702e-05 prot_P11712 [extracellular] + pmet_PROFVSCOAhc [peroxisome] => 4 acetyl-CoA [peroxisome] + 4 H+ [peroxisome] + 2 H2O [peroxisome] + 2 H2O2 [peroxisome] + 4 NADH [peroxisome] + NADP+ [peroxisome] + des-isoproylpropionic-acid-fluvastatin-CoA [peroxisome]
   Genes: CYP2C9

719. prot_P11766_exchange
   => prot_P11766  (extracellular)
   Genes: ADH5

720. prot_P11801_exchange
   => prot_P11801  (extracellular)
   Genes: PSKH1

721. prot_P11802_exchange
   => prot_P11802  (extracellular)
   Genes: CDK4

722. prot_P11908_exchange
   => prot_P11908  (extracellular)
   Genes: PRPS2

723. prot_P11926_exchange
   => prot_P11926  (extracellular)
   Genes: ODC1

724. prot_P12081_exchange
   => prot_P12081  (extracellular)
   Genes: HARS1

725. prot_P12104_exchange
   => prot_P12104  (extracellular)
   Genes: FABP2

726. prot_P12268_exchange
   => prot_P12268  (extracellular)
   Genes: IMPDH2

727. prot_P12271_exchange
   => prot_P12271  (extracellular)
   Genes: RLBP1

728. prot_P12277_exchange
   => prot_P12277  (extracellular)
   Genes: CKB

729. prot_P12532_exchange
   => prot_P12532  (extracellular)
   Genes: CKMT1A

730. prot_P12694_exchange
   => prot_P12694  (extracellular)
   Genes: BCKDHA

731. prot_P12821_exchange
   => prot_P12821  (extracellular)
   Genes: ACE

732. Peptidyl-Dipeptidase A (No2) (RE2445ENo2)
   pmet_RE2445E + 4.67639e-07 prot_P12821 => N-acetyl-seryl-aspartate + lysyl-proline  (extracellular)
   Genes: ACE

733. Peptidyl-Dipeptidase A (reversible) (No2) (RE2445E_REVNo2)
   4.67639e-07 prot_P12821 + pmet_RE2445E_REV => H2O + N-acetyl-seryl-aspartyl-lysyl-proline  (extracellular)
   Genes: ACE

734. prot_P12931_exchange
   => prot_P12931  (extracellular)
   Genes: SRC

735. prot_P12955_exchange
   => prot_P12955  (extracellular)
   Genes: PEPD

736. prot_P13196_exchange
   => prot_P13196  (extracellular)
   Genes: ALAS1

737. prot_P13497_exchange
   => prot_P13497  (extracellular)
   Genes: BMP1

738. prot_P13569_exchange
   => prot_P13569  (extracellular)
   Genes: CFTR

739. prot_P13584_exchange
   => prot_P13584  (extracellular)
   Genes: CYP4B1

740. prot_P13637_exchange
   => prot_P13637  (extracellular)
   Genes: ATP1A3

741. prot_P13639_exchange
   => prot_P13639  (extracellular)
   Genes: EEF2

742. (No10) (HMR_4136No10)
   pmet_HMR_4136 + 0.00015873 prot_P13639 => GDP + Pi  (extracellular)
   Genes: EEF2

743. prot_P13674_exchange
   => prot_P13674  (extracellular)
   Genes: P4HA1

744. prot_P13686_exchange
   => prot_P13686  (extracellular)
   Genes: ACP5

745. (No3) (HMR_9569No3)
   1.15741e-06 prot_P13686 + pmet_HMR_9569 => Pi + PNP  (extracellular)
   Genes: ACP5

746. prot_P13716_exchange
   => prot_P13716  (extracellular)
   Genes: ALAD

747. prot_P13804_exchange
   => prot_P13804  (extracellular)
   Genes: ETFA

748. prot_P13807_exchange
   => prot_P13807  (extracellular)
   Genes: GYS1

749. prot_P13861_exchange
   => prot_P13861  (extracellular)
   Genes: PRKAR2A

750. prot_P13929_exchange
   => prot_P13929  (extracellular)
   Genes: ENO3

751. prot_P13984_exchange
   => prot_P13984  (extracellular)
   Genes: GTF2F2

752. prot_P13995_exchange
   => prot_P13995  (extracellular)
   Genes: MTHFD2

753. prot_P14060_exchange
   => prot_P14060  (extracellular)
   Genes: HSD3B1

754. prot_P14061_exchange
   => prot_P14061  (extracellular)
   Genes: HSD17B1

755. prot_P14091_exchange
   => prot_P14091  (extracellular)
   Genes: CTSE

756. (No17) (HMR_5261No17)
   pmet_HMR_5261 [lysosome] + 7.71605e-07 prot_P14091 [extracellular] => 211 ADP [lysosome] + 34 alanine [lysosome] + 16 arginine [lysosome] + 19 asparagine [lysosome] + 25 aspartate [lysosome] + 3 cysteine [lysosome] + 29 glutamate [lysosome] + 17 glutamine [lysosome] + 16 glycine [lysosome] + 9 histidine [lysosome] + 20 isoleucine [lysosome] + 59 leucine [lysosome] + 26 lysine [lysosome] + 14 methionine [lysosome] + 25 phenylalanine [lysosome] + 211 Pi [lysosome] + 16 proline [lysosome] + 30 serine [lysosome] + 29 threonine [lysosome] + 3 tryptophan [lysosome] + 9 tyrosine [lysosome] + 24 valine [lysosome]
   Genes: CTSE

757. (No17) (HMR_5263No17)
   7.71605e-07 prot_P14091 [extracellular] + pmet_HMR_5263 [lysosome] => 209 ADP [lysosome] + 26 alanine [lysosome] + 7 arginine [lysosome] + 19 asparagine [lysosome] + 24 aspartate [lysosome] + 3 cysteine [lysosome] + 32 glutamate [lysosome] + 18 glutamine [lysosome] + 24 glycine [lysosome] + 13 histidine [lysosome] + 20 isoleucine [lysosome] + 51 leucine [lysosome] + 34 lysine [lysosome] + 10 methionine [lysosome] + 27 phenylalanine [lysosome] + 209 Pi [lysosome] + 19 proline [lysosome] + 25 serine [lysosome] + 30 threonine [lysosome] + 3 tryptophan [lysosome] + 6 tyrosine [lysosome] + 27 valine [lysosome]
   Genes: CTSE

758. (No17) (HMR_5274No17)
   7.71605e-07 prot_P14091 [extracellular] + pmet_HMR_5274 [lysosome] => 203 ADP [lysosome] + 30 alanine [lysosome] + 9 arginine [lysosome] + 21 asparagine [lysosome] + 25 aspartate [lysosome] + 12 cysteine [lysosome] + 25 glutamate [lysosome] + 17 glutamine [lysosome] + 31 glycine [lysosome] + 13 histidine [lysosome] + 18 isoleucine [lysosome] + 31 leucine [lysosome] + 35 lysine [lysosome] + 5 methionine [lysosome] + 8 phenylalanine [lysosome] + 203 Pi [lysosome] + 21 proline [lysosome] + 18 serine [lysosome] + 22 threonine [lysosome] + 8 tryptophan [lysosome] + 21 tyrosine [lysosome] + 36 valine [lysosome]
   Genes: CTSE

759. (No17) (HMR_5282No17)
   7.71605e-07 prot_P14091 [extracellular] + pmet_HMR_5282 [lysosome] => 158 ADP [lysosome] + 39 alanine [lysosome] + 34 arginine [lysosome] + asparagine [lysosome] + 11 aspartate [lysosome] + 2 cysteine [lysosome] + 40 glutamate [lysosome] + 32 glutamine [lysosome] + 18 glycine [lysosome] + 2 histidine [lysosome] + 2 isoleucine [lysosome] + 41 leucine [lysosome] + 13 lysine [lysosome] + 8 methionine [lysosome] + 4 phenylalanine [lysosome] + 158 Pi [lysosome] + 8 proline [lysosome] + 14 serine [lysosome] + 12 threonine [lysosome] + 8 tryptophan [lysosome] + 4 tyrosine [lysosome] + 24 valine [lysosome]
   Genes: CTSE

760. (No17) (HMR_5284No17)
   7.71605e-07 prot_P14091 [extracellular] + pmet_HMR_5284 [lysosome] => 133 ADP [lysosome] + 23 alanine [lysosome] + 17 arginine [lysosome] + 5 asparagine [lysosome] + 16 aspartate [lysosome] + 30 glutamate [lysosome] + 19 glutamine [lysosome] + 11 glycine [lysosome] + 6 histidine [lysosome] + 41 leucine [lysosome] + 22 lysine [lysosome] + 4 methionine [lysosome] + 8 phenylalanine [lysosome] + 133 Pi [lysosome] + 10 proline [lysosome] + 16 serine [lysosome] + 12 threonine [lysosome] + 5 tryptophan [lysosome] + 7 tyrosine [lysosome] + 15 valine [lysosome]
   Genes: CTSE

761. prot_P14314_exchange
   => prot_P14314  (extracellular)
   Genes: PRKCSH

762. prot_P14324_exchange
   => prot_P14324  (extracellular)
   Genes: FDPS

763. prot_P14410_exchange
   => prot_P14410  (extracellular)
   Genes: SI

764. prot_P14415_exchange
   => prot_P14415  (extracellular)
   Genes: ATP1B2

765. prot_P14550_exchange
   => prot_P14550  (extracellular)
   Genes: AKR1A1

766. prot_P14555_exchange
   => prot_P14555  (extracellular)
   Genes: PLA2G2A

767. Phospholipase A2 (No7) (PLA2_2eNo7)
   1.32749e-08 prot_P14555 + pmet_PLA2_2e => H+ + 2-lysolecithin pool + R Total 2 Position  (extracellular)
   Genes: PLA2G2A

768. prot_P14616_exchange
   => prot_P14616  (extracellular)
   Genes: INSRR

769. prot_P14618_exchange
   => prot_P14618  (extracellular)
   Genes: PKM

770. prot_P14621_exchange
   => prot_P14621  (extracellular)
   Genes: ACYP2

771. prot_P14868_exchange
   => prot_P14868  (extracellular)
   Genes: DARS1

772. prot_P14902_exchange
   => prot_P14902  (extracellular)
   Genes: IDO1

773. prot_P14927_exchange
   => prot_P14927  (extracellular)
   Genes: UQCRB

774. prot_P15056_exchange
   => prot_P15056  (extracellular)
   Genes: BRAF

775. prot_P15085_exchange
   => prot_P15085  (extracellular)
   Genes: CPA1

776. Carboxypeptidase A (No1) (RE2270ENo1)
   pmet_RE2270E + 3.62161e-07 prot_P15085 => leucine + kinetensin 1-8  (extracellular)
   Genes: CPA1

777. Carboxypeptidase A (No1) (RE2273ENo1)
   3.62161e-07 prot_P15085 + pmet_RE2273E => leucine + neuromedin N(1-4)  (extracellular)
   Genes: CPA1

778. Carboxypeptidase A (reversible) (No1) (RE2270E_REVNo1)
   3.62161e-07 prot_P15085 + pmet_RE2270E_REV => H2O + kinetensin  (extracellular)
   Genes: CPA1

779. Carboxypeptidase A (reversible) (No1) (RE2273E_REVNo1)
   3.62161e-07 prot_P15085 + pmet_RE2273E_REV => H2O + neuromedin N  (extracellular)
   Genes: CPA1

780. prot_P15090_exchange
   => prot_P15090  (extracellular)
   Genes: FABP4

781. (No4) (HMR_0032No4)
   1.63399e-06 prot_P15090 [extracellular] + pmet_HMR_0032 [cytosol] => 0.19 1,2-diacylglycerol-LD-TAG pool [cytosol] + 0.0014 1-acyl-PE pool [cytosol] + 0.0024 1-radyl-2-acyl-sn-glycero-3-phosphocholine [cytosol] + 0.0006 2-lysolecithin pool [cytosol] + 0.005 cholesterol [cytosol] + 0.34 cholesterol-ester pool [cytosol] + 0.005 fatty acid-LD-TG1 pool [cytosol] + 0.0008 O-1-alk-1-enyl-2-acyl-sn-glycero-3-phosphoethanolamine [cytosol] + 0.0092 PC-LD pool [cytosol] + 0.0034 PE-LD pool [cytosol] + 0.0016 PI pool [cytosol] + 0.0002 PS-LD pool [cytosol] + 0.0004 SM pool [cytosol] + 0.44 TAG-LD pool [cytosol]
   Genes: FABP4

782. prot_P15104_exchange
   => prot_P15104  (extracellular)
   Genes: GLUL

783. prot_P15121_exchange
   => prot_P15121  (extracellular)
   Genes: AKR1B1

784. prot_P15144_exchange
   => prot_P15144  (extracellular)
   Genes: ANPEP

785. (No3) (HMR_4329No3)
   9.16758e-07 prot_P15144 + pmet_HMR_4329 => cysteine + glycine  (extracellular)
   Genes: ANPEP

786. prot_P15289_exchange
   => prot_P15289  (extracellular)
   Genes: ARSA

787. prot_P15291_exchange
   => prot_P15291  (extracellular)
   Genes: B4GALT1

788. prot_P15309_exchange
   => prot_P15309  (extracellular)
   Genes: ACP3

789. (No1) (HMR_4081No1)
   5.55556e-06 prot_P15309 + pmet_HMR_4081 => adenosine + Pi  (extracellular)
   Genes: ACP3

790. (No1) (HMR_4450No1)
   9.61169e-07 prot_P15309 + pmet_HMR_4450 => guanosine + Pi  (extracellular)
   Genes: ACP3

791. (No1) (HMR_4179No1)
   9.61169e-07 prot_P15309 + pmet_HMR_4179 => cytidine + Pi  (extracellular)
   Genes: ACP3

792. (No2) (HMR_9569No2)
   9.61169e-07 prot_P15309 + pmet_HMR_9569 => Pi + PNP  (extracellular)
   Genes: ACP3

793. prot_P15313_exchange
   => prot_P15313  (extracellular)
   Genes: ATP6V1B1

794. prot_P15428_exchange
   => prot_P15428  (extracellular)
   Genes: HPGD

795. prot_P15531_exchange
   => prot_P15531  (extracellular)
   Genes: NME1

796. prot_P15559_exchange
   => prot_P15559  (extracellular)
   Genes: NQO1

797. prot_P15586_exchange
   => prot_P15586  (extracellular)
   Genes: GNS

798. prot_P15735_exchange
   => prot_P15735  (extracellular)
   Genes: PHKG2

799. prot_P15848_exchange
   => prot_P15848  (extracellular)
   Genes: ARSB

800. prot_P15907_exchange
   => prot_P15907  (extracellular)
   Genes: ST6GAL1

801. prot_P16050_exchange
   => prot_P16050  (extracellular)
   Genes: ALOX15

802. prot_P16066_exchange
   => prot_P16066  (extracellular)
   Genes: NPR1

803. prot_P16152_exchange
   => prot_P16152  (extracellular)
   Genes: CBR1

804. prot_P16219_exchange
   => prot_P16219  (extracellular)
   Genes: ACADS

805. prot_P16233_exchange
   => prot_P16233  (extracellular)
   Genes: PNLIP

806. (No9) (HMR_0003No9)
   pmet_HMR_0003 + 3.10945e-08 prot_P16233 => 1-acylglycerol-chylomicron pool + fatty acid-chylomicron pool  (extracellular)
   Genes: PNLIP

807. Lipase (No4) (LPSeNo4)
   3.10945e-08 prot_P16233 + pmet_LPSe => H+ + 1,2-diacylglycerol-LD-TAG pool + R Total 3 Position  (extracellular)
   Genes: PNLIP

808. prot_P16234_exchange
   => prot_P16234  (extracellular)
   Genes: PDGFRA

809. prot_P16278_exchange
   => prot_P16278  (extracellular)
   Genes: GLB1

810. (No3) (HMR_4415No3)
   pmet_HMR_4415 + 4.40917e-08 prot_P16278 => galactose + glucose  (extracellular)
   Genes: GLB1

811. (No2) (HMR_4416No2)
   1.90694e-06 prot_P16278 + pmet_HMR_4416 => galactose + glycerol  (extracellular)
   Genes: GLB1

812. (No3) (HMR_4832No3)
   1.90694e-06 prot_P16278 + pmet_HMR_4832 => 3-ketolactose + H2O  (extracellular)
   Genes: GLB1

813. (No3) (HMR_0766No3)
   1.90694e-06 prot_P16278 + pmet_HMR_0766 => H2O + LacCer pool  (extracellular)
   Genes: GLB1

814. (No3) (HMR_9556No3)
   1.90694e-06 prot_P16278 + pmet_HMR_9556 => lactose + Pi  (extracellular)
   Genes: GLB1

815. (reversible) (No3) (HMR_4832_REVNo3)
   1.90694e-06 prot_P16278 + pmet_HMR_4832_REV => 3-keto-beta-D-galactose + glucose  (extracellular)
   Genes: GLB1